One subsystem of AGORA 1.03 Bilophila wadsworthia 3_1_6, a genome-scale metabolic model of Bilophila wadsworthia 3_1_6: 121 reactions and 131 genes.

- 3-Hydroxyphenylacetate [extracellular space] + H+ [extracellular space] <=> 3-Hydroxyphenylacetate [cytosol] + H+ [cytosol]. 3-Hydroxyphenylacetate transport in via proton symport reversible, no gene assigned.
- (3,4-dihydroxyphenyl)acetate [extracellular space] + H+ [extracellular space] <=> (3,4-dihydroxyphenyl)acetate [cytosol] + H+ [cytosol]. (3,4-dihydroxyphenyl)acetate transport in via proton symport reversible, no gene assigned.
- acetate [extracellular space] + H+ [extracellular space] <=> acetate [cytosol] + H+ [cytosol]. Acetate Reversible Transport via Proton Symport, no gene assigned.
- L-alanyl-L-aspartate [extracellular space] + ATP [cytosol] + H2O [cytosol] => ADP [cytosol] + L-alanyl-L-aspartate [cytosol] + H+ [cytosol] + phosphate [cytosol]. L-alanyl-L-aspartate transport via ABC system, encoded by (563192.3.peg.1403 and 563192.3.peg.1406 and 563192.3.peg.1407) or 563192.3.peg.2181 or 563192.3.peg.256 or 563192.3.peg.3974 or (563192.3.peg.62 and 563192.3.peg.63 and 563192.3.peg.64 and 563192.3.peg.65) or 563192.3.peg.838.
- L-alanyl-L-glutamine [extracellular space] + ATP [cytosol] + H2O [cytosol] => ADP [cytosol] + L-alanyl-L-glutamine [cytosol] + H+ [cytosol] + phosphate [cytosol]. L-alanyl-L-glutamine transport via ABC system, encoded by (563192.3.peg.1403 and 563192.3.peg.1406 and 563192.3.peg.1407) or 563192.3.peg.2181 or 563192.3.peg.256 or 563192.3.peg.3974 or (563192.3.peg.62 and 563192.3.peg.63 and 563192.3.peg.64 and 563192.3.peg.65) or 563192.3.peg.838.
- L-alanyl-L-glutamate [extracellular space] + ATP [cytosol] + H2O [cytosol] => ADP [cytosol] + L-alanyl-L-glutamate [cytosol] + H+ [cytosol] + phosphate [cytosol]. L-alanyl-L-glutamate transport via ABC system, encoded by (563192.3.peg.1403 and 563192.3.peg.1406 and 563192.3.peg.1407) or 563192.3.peg.2181 or 563192.3.peg.256 or 563192.3.peg.3974 or (563192.3.peg.62 and 563192.3.peg.63 and 563192.3.peg.64 and 563192.3.peg.65) or 563192.3.peg.838.
- L-alanylglycine [extracellular space] + ATP [cytosol] + H2O [cytosol] => ADP [cytosol] + L-alanylglycine [cytosol] + H+ [cytosol] + phosphate [cytosol]. L-alanylglycine transport via ABC system, encoded by (563192.3.peg.1403 and 563192.3.peg.1406 and 563192.3.peg.1407) or 563192.3.peg.2181 or 563192.3.peg.256 or 563192.3.peg.3974 or (563192.3.peg.62 and 563192.3.peg.63 and 563192.3.peg.64 and 563192.3.peg.65) or 563192.3.peg.838.
- L-alanyl-L-histidine [extracellular space] + ATP [cytosol] + H2O [cytosol] => ADP [cytosol] + L-alanyl-L-histidine [cytosol] + H+ [cytosol] + phosphate [cytosol]. L-alanyl-L-histidine transport via ABC system, encoded by (563192.3.peg.1403 and 563192.3.peg.1406 and 563192.3.peg.1407) or 563192.3.peg.2181 or 563192.3.peg.256 or 563192.3.peg.3974 or (563192.3.peg.62 and 563192.3.peg.63 and 563192.3.peg.64 and 563192.3.peg.65) or 563192.3.peg.838.
- L-alanyl-L-leucine [extracellular space] + ATP [cytosol] + H2O [cytosol] => ADP [cytosol] + L-alanyl-L-leucine [cytosol] + H+ [cytosol] + phosphate [cytosol]. L-alanyl-L-leucine transport via ABC system, encoded by (563192.3.peg.1403 and 563192.3.peg.1406 and 563192.3.peg.1407) or 563192.3.peg.2181 or 563192.3.peg.256 or 563192.3.peg.3974 or (563192.3.peg.62 and 563192.3.peg.63 and 563192.3.peg.64 and 563192.3.peg.65) or 563192.3.peg.838.
- L-alanyl-L-threonine [extracellular space] + ATP [cytosol] + H2O [cytosol] => ADP [cytosol] + L-alanyl-L-threonine [cytosol] + H+ [cytosol] + phosphate [cytosol]. L-alanyl-L-threonine transport via ABC system, encoded by (563192.3.peg.1403 and 563192.3.peg.1406 and 563192.3.peg.1407) or 563192.3.peg.2181 or 563192.3.peg.256 or 563192.3.peg.3974 or (563192.3.peg.62 and 563192.3.peg.63 and 563192.3.peg.64 and 563192.3.peg.65) or 563192.3.peg.838.
- L-alanine [extracellular space] + H+ [extracellular space] <=> L-alanine [cytosol] + H+ [cytosol]. L-Alanine Reversible Transport via Proton Symport, no gene assigned.
- L-argininium(1+) [extracellular space] + H+ [extracellular space] => L-argininium(1+) [cytosol] + H+ [cytosol]. L arginine transport in via proton symport, no gene assigned.
- L-argininium(1+) [extracellular space] + Ornithine [cytosol] <=> L-argininium(1+) [cytosol] + Ornithine [extracellular space]. Y+Lat2 Utilized Transport, encoded by 563192.3.peg.1420.
- L-asparagine [extracellular space] + H+ [extracellular space] <=> L-asparagine [cytosol] + H+ [cytosol]. L-asparagine reversible transport via proton symport, no gene assigned.
- L-aspartate(1-) [extracellular space] + H+ [extracellular space] <=> L-aspartate(1-) [cytosol] + H+ [cytosol]. L-aspartate reversible transport via proton symport, no gene assigned.
- ATP [cytosol] + butanesulfonate [extracellular space] + H2O [cytosol] => ADP [cytosol] + butanesulfonate [cytosol] + H+ [cytosol] + phosphate [cytosol]. butanesulfonate transport via ABC system, encoded by (563192.3.peg.173 and 563192.3.peg.3366) or (563192.3.peg.2063 and 563192.3.peg.3366) or (563192.3.peg.242 and 563192.3.peg.3366) or (563192.3.peg.3366 and 563192.3.peg.3736).
- ATP [cytosol] + calcium(2+) [extracellular space] + H2O [cytosol] => ADP [cytosol] + calcium(2+) [cytosol] + H+ [cytosol] + phosphate [cytosol]. calcium transport via ABC system (EC 3.6.3, 3.6.3.8), no gene assigned.
- ATP [cytosol] + Cadmium [cytosol] + H2O [cytosol] => ADP [cytosol] + Cadmium [extracellular space] + H+ [cytosol] + phosphate [cytosol]. cadmium transport out via ABC system (EC 3.6.3.3, 3.6.3.46), encoded by 563192.3.peg.2407 or 563192.3.peg.2813 or 563192.3.peg.3611.
- cellobiose [extracellular space] + Phosphoenolpyruvate [cytosol] => 6-Phospho-beta-D-glucosyl-(1,4)-D-glucose [cytosol] + pyruvate [cytosol]. cellobiose transport via PEPPyr PTS, encoded by 563192.3.peg.312.
- H+ [extracellular space] + pyruvate [extracellular space] <=> H+ [cytosol] + pyruvate [cytosol]. Transport of Pyruvate Reversible via Proton Symport, no gene assigned.
- ATP [cytosol] + L-cysteinylglycine [extracellular space] + H2O [cytosol] => ADP [cytosol] + L-cysteinylglycine [cytosol] + H+ [cytosol] + phosphate [cytosol]. L-cysteinylglycine transport via ABC system, encoded by (563192.3.peg.1403 and 563192.3.peg.1406 and 563192.3.peg.1407) or 563192.3.peg.2181 or 563192.3.peg.256 or 563192.3.peg.3974 or (563192.3.peg.62 and 563192.3.peg.63 and 563192.3.peg.64 and 563192.3.peg.65) or 563192.3.peg.838.
- Choline [extracellular space] + H+ [extracellular space] <=> Choline [cytosol] + H+ [cytosol]. choline transport via proton symport, reversible, encoded by 563192.3.peg.4022.
- CO2 [extracellular space] <=> CO2 [cytosol]. CO2 Transporter via Diffusion, no gene assigned.
- Co2+ [cytosol] <=> Co2+ [extracellular space]. cobalt transport in/out via permease (no H+), encoded by 563192.3.peg.3378.
- L-cysteine [extracellular space] + H+ [extracellular space] <=> L-cysteine [cytosol] + H+ [cytosol]. L-cysteine reversible transport via proton symport, no gene assigned.
- laurate [extracellular space] <=> laurate [cytosol]. Fatty acid (dodecanoate) transport via facilitated irreversible diffusion, no gene assigned.
- ATP [cytosol] + 2-deoxy-D-ribose [extracellular space] + H2O [cytosol] => ADP [cytosol] + 2-deoxy-D-ribose [cytosol] + H+ [cytosol] + phosphate [cytosol]. Deoxyribose transport via ABC system, encoded by 563192.3.peg.1299.
- etha [extracellular space] + H+ [extracellular space] => Ethanolamine [cytosol] + H+ [cytosol]. Ethanolamine transport in via proton symport, no gene assigned.
- ATP [cytosol] + ethanesulfonate [extracellular space] + H2O [cytosol] => ADP [cytosol] + ethanesulfonate [cytosol] + H+ [cytosol] + phosphate [cytosol]. ethanesulfonate transport via ABC system, encoded by (563192.3.peg.173 and 563192.3.peg.3366) or (563192.3.peg.2063 and 563192.3.peg.3366) or (563192.3.peg.242 and 563192.3.peg.3366) or (563192.3.peg.3366 and 563192.3.peg.3736).
- ATP [cytosol] + Fe2+ [extracellular space] + H2O [cytosol] => ADP [cytosol] + Fe2+ [cytosol] + H+ [cytosol] + phosphate [cytosol]. iron (II) transport via ABC system, encoded by 563192.3.peg.1363 or 563192.3.peg.3609 or 563192.3.peg.842.
- ATP [cytosol] + Fe3+ [extracellular space] + H2O [cytosol] => ADP [cytosol] + Fe3+ [cytosol] + H+ [cytosol] + phosphate [cytosol]. iron (III) transport via ABC system (EC 3.6.3.30), no gene assigned.
- ATP [cytosol] + 2 Citrate [extracellular space] + Fe3+ [extracellular space] + H2O [cytosol] => ADP [cytosol] + 2 Citrate [cytosol] + Fe3+ [cytosol] + H+ [cytosol] + phosphate [cytosol]. iron (III) dicitrate transport via ABC system, encoded by 563192.3.peg.1423.
- Formate [extracellular space] + H+ [extracellular space] <=> Formate [cytosol] + H+ [cytosol]. formate transport in via proton symport, no gene assigned.
- Fumarate [extracellular space] + H+ [extracellular space] <=> Fumarate [cytosol] + H+ [cytosol]. fumarate reversible transport via symport, encoded by 563192.3.peg.1006 or 563192.3.peg.1019 or (563192.3.peg.1092 and 563192.3.peg.1093) or 563192.3.peg.1409 or (563192.3.peg.152 and 563192.3.peg.153) or 563192.3.peg.28 or 563192.3.peg.2946 or (563192.3.peg.2978 and 563192.3.peg.2981) or 563192.3.peg.3194 or 563192.3.peg.3361 or 563192.3.peg.554 or 563192.3.peg.75.
- ATP [cytosol] + L-glutamine [extracellular space] + H2O [cytosol] => ADP [cytosol] + L-glutamine [cytosol] + H+ [cytosol] + phosphate [cytosol]. L-glutamine transport via ABC system (EC 3.6.3.21), encoded by 563192.3.peg.3690.
- L-glutamate(1-) [extracellular space] + H+ [extracellular space] <=> L-glutamate(1-) [cytosol] + H+ [cytosol]. L-glutamate transport via proton symport, reversible, encoded by 563192.3.peg.1625 or 563192.3.peg.2037 or 563192.3.peg.607.
- ATP [cytosol] + Glycyl-L-asparagine [extracellular space] + H2O [cytosol] => ADP [cytosol] + Glycyl-L-asparagine [cytosol] + H+ [cytosol] + phosphate [cytosol]. Glycyl-L-asparagine transport via ABC system, encoded by (563192.3.peg.1403 and 563192.3.peg.1406 and 563192.3.peg.1407) or 563192.3.peg.2181 or 563192.3.peg.256 or 563192.3.peg.3974 or (563192.3.peg.62 and 563192.3.peg.63 and 563192.3.peg.64 and 563192.3.peg.65) or 563192.3.peg.838.
- ATP [cytosol] + Glycyl-L-aspartate [extracellular space] + H2O [cytosol] => ADP [cytosol] + Glycyl-L-aspartate [cytosol] + H+ [cytosol] + phosphate [cytosol]. Glycyl-L-aspartate transport via ABC system, encoded by (563192.3.peg.1403 and 563192.3.peg.1406 and 563192.3.peg.1407) or 563192.3.peg.2181 or 563192.3.peg.256 or 563192.3.peg.3974 or (563192.3.peg.62 and 563192.3.peg.63 and 563192.3.peg.64 and 563192.3.peg.65) or 563192.3.peg.838.
- glycine betaine [extracellular space] + H+ [extracellular space] <=> glycine betaine [cytosol] + H+ [cytosol]. Glycine betaine transport via proton symport, reversible, no gene assigned.
- ATP [cytosol] + Glycerol 3-phosphate [extracellular space] + H2O [cytosol] => ADP [cytosol] + Glycerol 3-phosphate [cytosol] + H+ [cytosol] + phosphate [cytosol]. sn-Glycerol 3-phosphate transport via ABC system (EC 3.6.3.20), encoded by 563192.3.peg.639 and 563192.3.peg.640 and 563192.3.peg.641.
- ATP [cytosol] + Gly-Cys [extracellular space] + H2O [cytosol] => ADP [cytosol] + Gly-Cys [cytosol] + H+ [cytosol] + phosphate [cytosol]. Gly-Cys ABC transporter, encoded by (563192.3.peg.1403 and 563192.3.peg.1406 and 563192.3.peg.1407) or 563192.3.peg.2181 or 563192.3.peg.256 or 563192.3.peg.3974 or (563192.3.peg.62 and 563192.3.peg.63 and 563192.3.peg.64 and 563192.3.peg.65) or 563192.3.peg.838.
- ATP [cytosol] + Glycyl-L-glutamine [extracellular space] + H2O [cytosol] => ADP [cytosol] + Glycyl-L-glutamine [cytosol] + H+ [cytosol] + phosphate [cytosol]. Glycyl-L-glutamine transport via ABC system, encoded by (563192.3.peg.1403 and 563192.3.peg.1406 and 563192.3.peg.1407) or 563192.3.peg.2181 or 563192.3.peg.256 or 563192.3.peg.3974 or (563192.3.peg.62 and 563192.3.peg.63 and 563192.3.peg.64 and 563192.3.peg.65) or 563192.3.peg.838.
- ATP [cytosol] + Glycyl-L-glutamate [extracellular space] + H2O [cytosol] => ADP [cytosol] + Glycyl-L-glutamate [cytosol] + H+ [cytosol] + phosphate [cytosol]. Glycyl-L-glutamate transport via ABC system, encoded by (563192.3.peg.1403 and 563192.3.peg.1406 and 563192.3.peg.1407) or 563192.3.peg.2181 or 563192.3.peg.256 or 563192.3.peg.3974 or (563192.3.peg.62 and 563192.3.peg.63 and 563192.3.peg.64 and 563192.3.peg.65) or 563192.3.peg.838.
- Glycylleucine [extracellular space] + H+ [extracellular space] => Glycylleucine [cytosol] + H+ [cytosol]. Transport of Glycylleucine by the Apical Pept1 Amino Acid Transporters, encoded by (563192.3.peg.1403 and 563192.3.peg.1406 and 563192.3.peg.1407) or 563192.3.peg.2181 or 563192.3.peg.256 or 563192.3.peg.3974 or (563192.3.peg.62 and 563192.3.peg.63 and 563192.3.peg.64 and 563192.3.peg.65) or 563192.3.peg.838.
- ATP [cytosol] + Glycyl-L-methionine [extracellular space] + H2O [cytosol] => ADP [cytosol] + Glycyl-L-methionine [cytosol] + H+ [cytosol] + phosphate [cytosol]. Glycyl-L-methionine transport via ABC system, encoded by (563192.3.peg.1403 and 563192.3.peg.1406 and 563192.3.peg.1407) or 563192.3.peg.2181 or 563192.3.peg.256 or 563192.3.peg.3974 or (563192.3.peg.62 and 563192.3.peg.63 and 563192.3.peg.64 and 563192.3.peg.65) or 563192.3.peg.838.
- ATP [cytosol] + Glycylphenylalanine [extracellular space] + H2O [cytosol] => ADP [cytosol] + Glycylphenylalanine [cytosol] + H+ [cytosol] + phosphate [cytosol]. Glycyl-L-phenylalanine transport via ABC system, encoded by (563192.3.peg.1403 and 563192.3.peg.1406 and 563192.3.peg.1407) or 563192.3.peg.2181 or 563192.3.peg.256 or 563192.3.peg.3974 or (563192.3.peg.62 and 563192.3.peg.63 and 563192.3.peg.64 and 563192.3.peg.65) or 563192.3.peg.838.
- ATP [cytosol] + Glycylproline [extracellular space] + H2O [cytosol] => ADP [cytosol] + Glycylproline [cytosol] + H+ [cytosol] + phosphate [cytosol]. Glycyl-L-proline transport via ABC system, encoded by (563192.3.peg.1403 and 563192.3.peg.1406 and 563192.3.peg.1407) or 563192.3.peg.2181 or 563192.3.peg.256 or 563192.3.peg.3974 or (563192.3.peg.62 and 563192.3.peg.63 and 563192.3.peg.64 and 563192.3.peg.65) or 563192.3.peg.838.
- ATP [cytosol] + Glycyl-L-tyrosine [extracellular space] + H2O [cytosol] => ADP [cytosol] + Glycyl-L-tyrosine [cytosol] + H+ [cytosol] + phosphate [cytosol]. Glycyl-L-tyrosine transport via ABC system, encoded by (563192.3.peg.1403 and 563192.3.peg.1406 and 563192.3.peg.1407) or 563192.3.peg.2181 or 563192.3.peg.256 or 563192.3.peg.3974 or (563192.3.peg.62 and 563192.3.peg.63 and 563192.3.peg.64 and 563192.3.peg.65) or 563192.3.peg.838.
- Glycine [extracellular space] + H+ [extracellular space] => Glycine [cytosol] + H+ [cytosol]. glycine transport in via proton symport, no gene assigned.
- Glycine [extracellular space] + Sodium [extracellular space] <=> Glycine [cytosol] + Sodium [cytosol]. glycine reversible transport via sodium symport, encoded by 563192.3.peg.2810.
- H2O [extracellular space] <=> H2O [cytosol]. H2O Transport via Diffusion, no gene assigned.
- Hydrogen sulfide [extracellular space] <=> Hydrogen sulfide [cytosol]. h2s transport (diffusion), no gene assigned.
- Hydrogen [cytosol] <=> Hydrogen [extracellular space]. hydrogen transport, no gene assigned.
- Hexadecanoate (n-C16:0) [extracellular space] <=> Hexadecanoate (n-C16:0) [cytosol]. Fatty Acid Transport via Diffusion, no gene assigned.
- ATP [cytosol] + H2O [cytosol] + hexanesulfonate [extracellular space] => ADP [cytosol] + H+ [cytosol] + hexanesulfonate [cytosol] + phosphate [cytosol]. hexanesulfonate transport via ABC system, encoded by (563192.3.peg.173 and 563192.3.peg.3366) or (563192.3.peg.2063 and 563192.3.peg.3366) or (563192.3.peg.242 and 563192.3.peg.3366) or (563192.3.peg.3366 and 563192.3.peg.3736).
- ATP [cytosol] + H2O [cytosol] + Hg2+ [cytosol] => ADP [cytosol] + H+ [cytosol] + Hg2+ [extracellular space] + phosphate [cytosol]. Mercury (Hg+2) ABC transporter, encoded by 563192.3.peg.2407 or 563192.3.peg.2813 or 563192.3.peg.3611.
- H+ [extracellular space] + L-histidine [extracellular space] <=> H+ [cytosol] + L-histidine [cytosol]. L-histidine reversible transport via proton symport, no gene assigned.
- Hypoxanthine [extracellular space] <=> Hypoxanthine [cytosol]. Hypoxanthine Transport, encoded by 563192.3.peg.3220.
- ATP [cytosol] + H2O [cytosol] + L-isoleucine [extracellular space] => ADP [cytosol] + H+ [cytosol] + L-isoleucine [cytosol] + phosphate [cytosol]. L-isoleucine transport via ABC system, encoded by (563192.3.peg.2852 and 563192.3.peg.2853 and 563192.3.peg.2854 and 563192.3.peg.2855 and 563192.3.peg.2856) or 563192.3.peg.320 or (563192.3.peg.3568 and 563192.3.peg.3569 and 563192.3.peg.3570 and 563192.3.peg.3571 and 563192.3.peg.3572) or (563192.3.peg.378 and 563192.3.peg.379 and 563192.3.peg.380 and 563192.3.peg.381 and 563192.3.peg.382) or 563192.3.peg.4009 or (563192.3.peg.681 and 563192.3.peg.682 and 563192.3.peg.683 and 563192.3.peg.684 and 563192.3.peg.685).
- H+ [extracellular space] + L-isoleucine [extracellular space] <=> H+ [cytosol] + L-isoleucine [cytosol]. L-isoleucine reversible transport via proton symport, encoded by 563192.3.peg.812.
- ATP [cytosol] + H2O [cytosol] + Isethionic acid [extracellular space] => ADP [cytosol] + H+ [cytosol] + Isethionic acid [cytosol] + phosphate [cytosol]. isethionate transport via ABC system, encoded by (563192.3.peg.173 and 563192.3.peg.3366) or (563192.3.peg.2063 and 563192.3.peg.3366) or (563192.3.peg.242 and 563192.3.peg.3366) or (563192.3.peg.3366 and 563192.3.peg.3736).
- L-cysteate(1-) [extracellular space] + ATP [cytosol] + H2O [cytosol] => L-cysteate(1-) [cytosol] + ADP [cytosol] + H+ [cytosol] + phosphate [cytosol]. L-cysteate transport via ABC system, encoded by (563192.3.peg.173 and 563192.3.peg.3366) or (563192.3.peg.2063 and 563192.3.peg.3366) or (563192.3.peg.242 and 563192.3.peg.3366) or (563192.3.peg.3366 and 563192.3.peg.3736).
- ATP [cytosol] + H2O [cytosol] + L-leucine [extracellular space] => ADP [cytosol] + H+ [cytosol] + L-leucine [cytosol] + phosphate [cytosol]. L-leucine transport via ABC system, encoded by (563192.3.peg.2852 and 563192.3.peg.2853 and 563192.3.peg.2854 and 563192.3.peg.2855 and 563192.3.peg.2856) or 563192.3.peg.320 or (563192.3.peg.3568 and 563192.3.peg.3569 and 563192.3.peg.3570 and 563192.3.peg.3571 and 563192.3.peg.3572) or (563192.3.peg.378 and 563192.3.peg.379 and 563192.3.peg.380 and 563192.3.peg.381 and 563192.3.peg.382) or 563192.3.peg.4009 or (563192.3.peg.681 and 563192.3.peg.682 and 563192.3.peg.683 and 563192.3.peg.684 and 563192.3.peg.685).
- H+ [extracellular space] + L-leucine [extracellular space] <=> H+ [cytosol] + L-leucine [cytosol]. L-leucine reversible transport via proton symport, encoded by 563192.3.peg.812.
- H+ [extracellular space] + L-lysinium(1+) [cytosol] <=> H+ [cytosol] + L-lysinium(1+) [extracellular space]. L-lysine transport out via proton antiport reversible, encoded by 563192.3.peg.833.
- H+ [extracellular space] + (S)-lactate [extracellular space] <=> H+ [cytosol] + (S)-lactate [cytosol]. L-Lactate Reversible Transport via Proton Symport, encoded by 563192.3.peg.561 or 563192.3.peg.568 or 563192.3.peg.905.
- ATP [cytosol] + H2O [cytosol] + L-methionyl-L-alanine [extracellular space] => ADP [cytosol] + H+ [cytosol] + L-methionyl-L-alanine [cytosol] + phosphate [cytosol]. L-methionyl-L-alanine transport via ABC system, encoded by (563192.3.peg.1403 and 563192.3.peg.1406 and 563192.3.peg.1407) or 563192.3.peg.2181 or 563192.3.peg.256 or 563192.3.peg.3974 or (563192.3.peg.62 and 563192.3.peg.63 and 563192.3.peg.64 and 563192.3.peg.65) or 563192.3.peg.838.
- ATP [cytosol] + H2O [cytosol] + D-Methionine [extracellular space] => ADP [cytosol] + H+ [cytosol] + D-Methionine [cytosol] + phosphate [cytosol]. D-methionine transport via ABC system, encoded by 563192.3.peg.1512 and 563192.3.peg.1513.
- ATP [cytosol] + H2O [cytosol] + L-Methionine Sulfoxide [extracellular space] => ADP [cytosol] + H+ [cytosol] + L-Methionine Sulfoxide [cytosol] + phosphate [cytosol]. L-methionine S-oxide transport via ABC system, encoded by 563192.3.peg.1512 and 563192.3.peg.1513.
- L-Methionine Sulfoxide + Reduced thioredoxin <=> H2O + L-methionine + Oxidized thioredoxin in the cytosol. L-methionine-S-oxide reductase, reversible, encoded by 563192.3.peg.3914.
- ATP [cytosol] + H2O [cytosol] + L-methionine-R-sulfoxide [extracellular space] => ADP [cytosol] + H+ [cytosol] + L-methionine-R-sulfoxide [cytosol] + phosphate [cytosol]. L-methionine R-oxide transport via ABC system, encoded by 563192.3.peg.1512 and 563192.3.peg.1513.
- ATP [cytosol] + H2O [cytosol] + L-methionine [extracellular space] => ADP [cytosol] + H+ [cytosol] + L-methionine [cytosol] + phosphate [cytosol]. L-methionine transport via ABC system, encoded by 563192.3.peg.1512 and 563192.3.peg.1513.
- ATP [cytosol] + H2O [cytosol] + Mn2+ [extracellular space] => ADP [cytosol] + H+ [cytosol] + Mn2+ [cytosol] + phosphate [cytosol]. manganese transport via ABC system (EC 3.6.3.35), no gene assigned.
- ATP [cytosol] + H2O [cytosol] + 3-(n-Morpholino)Propanesulfonic Acid [extracellular space] => ADP [cytosol] + H+ [cytosol] + 3-(n-Morpholino)Propanesulfonic Acid [cytosol] + phosphate [cytosol]. MOPS transport via ABC system, encoded by (563192.3.peg.173 and 563192.3.peg.3366) or (563192.3.peg.2063 and 563192.3.peg.3366) or (563192.3.peg.242 and 563192.3.peg.3366) or (563192.3.peg.3366 and 563192.3.peg.3736).
- ATP [cytosol] + H2O [cytosol] + methanesulfonate [extracellular space] => ADP [cytosol] + H+ [cytosol] + methanesulfonate [cytosol] + phosphate [cytosol]. methanesulfonate transport via ABC system (periplasm), encoded by (563192.3.peg.173 and 563192.3.peg.3366) or (563192.3.peg.2063 and 563192.3.peg.3366) or (563192.3.peg.242 and 563192.3.peg.3366) or (563192.3.peg.3366 and 563192.3.peg.3736).
- H+ [cytosol] + Nicotinate [cytosol] <=> H+ [extracellular space] + Nicotinate [extracellular space]. Nicotinic acid transport by proton symport reversible, no gene assigned.
- H+ [extracellular space] + Sodium [cytosol] <=> H+ [cytosol] + Sodium [extracellular space]. Sodium Proton Antiporter (H:Na Is 1:1), encoded by (563192.3.peg.1769 and 563192.3.peg.1771) or (563192.3.peg.1769 and 563192.3.peg.1771 and 563192.3.peg.1922 and 563192.3.peg.2023 and 563192.3.peg.3660) or (563192.3.peg.1769 and 563192.3.peg.520) or (563192.3.peg.1922 and 563192.3.peg.3660) or (563192.3.peg.2023 and 563192.3.peg.3660) or 563192.3.peg.3660 or (563192.3.peg.3660 and 563192.3.peg.520).
- Ammonium [extracellular space] <=> Ammonium [cytosol]. Transport of Ammonium ion, encoded by 563192.3.peg.1794 or 563192.3.peg.2556.
- Nitrite [cytosol] + Nitrate [extracellular space] => Nitrite [extracellular space] + Nitrate [cytosol]. nitrate transport in via nitrite antiport, encoded by HMPREF0179_00244.
- O2 [extracellular space] <=> O2 [cytosol]. O2 Transport (Diffusion), no gene assigned.
- octadecanoate (n-C18:0) [extracellular space] <=> octadecanoate (n-C18:0) [cytosol]. Fatty Acid Transport via Diffusion, no gene assigned.
- ATP [cytosol] + H2O [cytosol] + Lead [cytosol] => ADP [cytosol] + H+ [cytosol] + Lead [extracellular space] + phosphate [cytosol]. Lead (Pb+2) ABC transporter, encoded by 563192.3.peg.2407 or 563192.3.peg.2813 or 563192.3.peg.3611.
- H+ [extracellular space] + L-phenylalanine [extracellular space] <=> H+ [cytosol] + L-phenylalanine [cytosol]. L-phenylalanine reversible transport via proton symport, no gene assigned.
- ATP [cytosol] + H2O [cytosol] + phosphate [extracellular space] => ADP [cytosol] + H+ [cytosol] + 2 phosphate [cytosol]. phosphate transport via ABC system (EC 3.6.3.27), encoded by (563192.3.peg.1165 and 563192.3.peg.1168 and 563192.3.peg.1169 and 563192.3.peg.1170) or (563192.3.peg.1165 and 563192.3.peg.1168 and 563192.3.peg.1169 and 563192.3.peg.1170 and 563192.3.peg.2143 and 563192.3.peg.2144 and 563192.3.peg.2146).
- H+ [extracellular space] + phosphate [extracellular space] <=> H+ [cytosol] + phosphate [cytosol]. Transport of Orthophosphate, encoded by 563192.3.peg.2440 or 563192.3.peg.2987.
- 3 Sodium [extracellular space] + phosphate [extracellular space] => 3 Sodium [cytosol] + phosphate [cytosol]. PIt7ir, encoded by 563192.3.peg.3624.
- Sodium [extracellular space] + (R)-Pantothenate [extracellular space] => Sodium [cytosol] + (R)-Pantothenate [cytosol]. Pantothenate sodium symporter, encoded by 563192.3.peg.2815.
- H+ [cytosol] + Diphosphate [cytosol] => H+ [extracellular space] + Diphosphate [extracellular space]. Diphosphate export via proton symport, encoded by 563192.3.peg.2440 or 563192.3.peg.2987.
- Sodium [extracellular space] + L-proline [extracellular space] <=> Sodium [cytosol] + L-proline [cytosol]. proline transporter, encoded by 563192.3.peg.1944 and 563192.3.peg.1945.
- ATP [cytosol] + H2O [cytosol] + Putrescine [extracellular space] => ADP [cytosol] + H+ [cytosol] + phosphate [cytosol] + Putrescine [cytosol]. Putrescine-ABC transport (EC 3.6.3.31), encoded by (563192.3.peg.2248 and 563192.3.peg.2249 and 563192.3.peg.2250 and 563192.3.peg.2251) or (563192.3.peg.2248 and 563192.3.peg.2249 and 563192.3.peg.2250 and 563192.3.peg.638).
- Pyridoxamine [extracellular space] <=> Pyridoxamine [cytosol]. Transport of Pyridoxamine via Diffusion, encoded by 563192.3.peg.182 or 563192.3.peg.2469.
- Pyridoxine [extracellular space] <=> Pyridoxine [cytosol]. Transport of Pyridoxine via Diffusion, encoded by 563192.3.peg.182 or 563192.3.peg.2469.
- Pyridoxal [extracellular space] <=> Pyridoxal [cytosol]. Transport of Pyridoxal, encoded by 563192.3.peg.182 or 563192.3.peg.2469.
- H+ [extracellular space] + L-serine [extracellular space] <=> H+ [cytosol] + L-serine [cytosol]. L-serine reversible transport via proton symport, no gene assigned.
- H+ [extracellular space] + sulfate [extracellular space] <=> H+ [cytosol] + sulfate [cytosol]. sulfate transport in via proton symport, encoded by 563192.3.peg.1226 or 563192.3.peg.2675.
- ATP [cytosol] + H2O [cytosol] + Spermidine [extracellular space] => ADP [cytosol] + H+ [cytosol] + phosphate [cytosol] + Spermidine [cytosol]. spermidine transport via ABC system (EC 3.6.3.31), encoded by (563192.3.peg.2248 and 563192.3.peg.2249 and 563192.3.peg.2250 and 563192.3.peg.2251) or (563192.3.peg.2248 and 563192.3.peg.2249 and 563192.3.peg.2250 and 563192.3.peg.638).
- H+ [extracellular space] + Succinate [extracellular space] <=> H+ [cytosol] + Succinate [cytosol]. succinate transport via proton symport, no gene assigned.
- ATP [cytosol] + H2O [cytosol] + sulfoacetate [extracellular space] => ADP [cytosol] + H+ [cytosol] + phosphate [cytosol] + sulfoacetate [cytosol]. sulfoacetate transport via ABC system, encoded by (563192.3.peg.173 and 563192.3.peg.3366) or (563192.3.peg.2063 and 563192.3.peg.3366) or (563192.3.peg.242 and 563192.3.peg.3366) or (563192.3.peg.3366 and 563192.3.peg.3736).
- ATP [cytosol] + H2O [cytosol] + Taurine [extracellular space] => ADP [cytosol] + H+ [cytosol] + phosphate [cytosol] + Taurine [cytosol]. taurine transport via ABC system (EC 3.6.3.36), encoded by (563192.3.peg.173 and 563192.3.peg.3366) or (563192.3.peg.2063 and 563192.3.peg.3366) or (563192.3.peg.242 and 563192.3.peg.3366) or (563192.3.peg.3366 and 563192.3.peg.3736) or 563192.3.peg.601.
- H+ [extracellular space] + L-threonine [extracellular space] <=> H+ [cytosol] + L-threonine [cytosol]. L-threonine reversible transport via proton symport, no gene assigned.
- H+ [extracellular space] + trimethylamine [extracellular space] <=> H+ [cytosol] + trimethylamine [cytosol]. Trimethylamine transport via proton symport, reversible, no gene assigned.
- H+ [extracellular space] + L-tryptophan [extracellular space] <=> H+ [cytosol] + L-tryptophan [cytosol]. L-tryptophan reversible transport via proton symport, encoded by 563192.3.peg.1352.
- tetradecanoate (n-C14:0) [extracellular space] <=> tetradecanoate (n-C14:0) [cytosol]. Tetradecanoate (Transport), no gene assigned.
- H+ [extracellular space] + L-tyrosine [extracellular space] <=> H+ [cytosol] + L-tyrosine [cytosol]. L-tyrosine reversible transport via proton symport, no gene assigned.
- H+ [extracellular space] + uracil [extracellular space] <=> H+ [cytosol] + uracil [cytosol]. uracil transport in via proton symport reversible, encoded by 563192.3.peg.1000.
- Urea [extracellular space] <=> Urea [cytosol]. Urea Transport via Facilitate Diffusion, encoded by 563192.3.peg.1793.
- ATP [cytosol] + H2O [cytosol] + L-valine [extracellular space] => ADP [cytosol] + H+ [cytosol] + phosphate [cytosol] + L-valine [cytosol]. L-valine transport via ABC system, encoded by (563192.3.peg.2852 and 563192.3.peg.2853 and 563192.3.peg.2854 and 563192.3.peg.2855 and 563192.3.peg.2856) or 563192.3.peg.320 or (563192.3.peg.3568 and 563192.3.peg.3569 and 563192.3.peg.3570 and 563192.3.peg.3571 and 563192.3.peg.3572) or (563192.3.peg.378 and 563192.3.peg.379 and 563192.3.peg.380 and 563192.3.peg.381 and 563192.3.peg.382) or 563192.3.peg.4009 or (563192.3.peg.681 and 563192.3.peg.682 and 563192.3.peg.683 and 563192.3.peg.684 and 563192.3.peg.685).
- H+ [extracellular space] + L-valine [extracellular space] <=> H+ [cytosol] + L-valine [cytosol]. L-valine reversible transport via proton symport, encoded by 563192.3.peg.812.
- ATP [cytosol] + H2O [cytosol] + aldehydo-D-xylose [extracellular space] => ADP [cytosol] + H+ [cytosol] + phosphate [cytosol] + aldehydo-D-xylose [cytosol]. D-xylose transport via ABC system, encoded by 563192.3.peg.1783 or 563192.3.peg.3403.
- ATP [cytosol] + H2O [cytosol] + Zinc [extracellular space] => ADP [cytosol] + H+ [cytosol] + phosphate [cytosol] + Zinc [cytosol]. zinc transport via ABC system (EC 3.6.3.5), encoded by 563192.3.peg.1129 and 563192.3.peg.1130.
- L-glutamate(1-) [extracellular space] + Sodium [extracellular space] => L-glutamate(1-) [cytosol] + Sodium [cytosol]. Major Facilitator (Mfs) Tcdb:2.A.18.6.3, encoded by 563192.3.peg.1625 or 563192.3.peg.2037 or 563192.3.peg.607.
- Chloride [extracellular space] <=> Chloride [cytosol]. Major Facilitator(MFS) TCDB:2.A.1.14.6, encoded by 563192.3.peg.678.
- ATP [cytosol] + Cu2+ [extracellular space] + H2O [cytosol] => ADP [cytosol] + Cu2+ [cytosol] + H+ [cytosol] + phosphate [cytosol]. Copper transport via ABC system (EC 3.6.3.4), encoded by 563192.3.peg.2407 or 563192.3.peg.2813 or 563192.3.peg.3611.
- ATP [cytosol] + Cu2+ [cytosol] + H2O [cytosol] => ADP [cytosol] + Cu2+ [extracellular space] + H+ [cytosol] + phosphate [cytosol]. Copper export via ATPase (EC 3.6.3, 3.6.3.4), encoded by 563192.3.peg.2407 or 563192.3.peg.2813 or 563192.3.peg.3611.
- ATP [cytosol] + H2O [cytosol] + potassium [extracellular space] => ADP [cytosol] + H+ [extracellular space] + potassium [cytosol] + phosphate [cytosol]. H+/K+ Gastric/Non-Gastric P-ATPase And ABC ATPase (EC 3.6.3.10, 3.6.3.12), encoded by 563192.3.peg.3906 and 563192.3.peg.3907 and 563192.3.peg.3909.
- potassium [extracellular space] <=> potassium [cytosol]. potassium transport via uniport reversible (facilitated diffusion), encoded by 563192.3.peg.3616 or 563192.3.peg.728.
- H+ [extracellular space] + potassium [cytosol] => H+ [cytosol] + potassium [extracellular space]. potassium proton antiporter irreversible, encoded by (563192.3.peg.2312 and 563192.3.peg.2313) or 563192.3.peg.3985.
- ATP [cytosol] + H2O [cytosol] + magnesium [extracellular space] => ADP [cytosol] + H+ [cytosol] + magnesium [cytosol] + phosphate [cytosol]. magnesium transport via ABC system (EC 3.6.3.2), no gene assigned.
- magnesium [cytosol] <=> magnesium [extracellular space]. magnesium transport in/out via permease (no H+), encoded by 563192.3.peg.1147 or 563192.3.peg.3378.
- ATP [cytosol] + H2O [cytosol] + D-ribose [cytosol] => ADP [cytosol] + H+ [cytosol] + phosphate [cytosol] + D-ribose [extracellular space]. D-ribose transport out via ABC system, encoded by 563192.3.peg.1299.
- ATP [cytosol] + H2O [cytosol] + D-ribose [extracellular space] => ADP [cytosol] + H+ [cytosol] + phosphate [cytosol] + D-ribose [cytosol]. D-ribose transport via ABC system (EC 3.6.3.17), encoded by 563192.3.peg.1299.

Subsystem: Transport, extracellular